# Fatty acid metabolism - Yersinia pestis D106004
KEGG pathway ypd01212
Organism: Yersinia pestis D106004 (Prokaryotes > Bacteria > Enterobacteria > Yersinia)
Projected from a reference pathway through KEGG orthologs, so not all of it need apply to this organism.
Class: Pathway map

Fatty acid biosynthesis, elongation (module M00083, complete in this genome):
Step 1: Acetyl-[acyl-carrier protein] + Malonyl-[acyl-carrier protein] => Acetoacetyl-[acp]. Acetyl-[acyl-carrier protein] + Malonyl-[acyl-carrier protein] <=> Acetoacetyl-[acp] + CO2 + Acyl-carrier protein (R04355, EC 2.3.1.179, 2.3.1.41). Catalysed by 3-oxoacyl-[acyl-carrier-protein] synthase I: YPD4_1292, fabB (YPD4_2532); 3-oxoacyl-[acyl-carrier-protein] synthase II: fabF (YPD4_1267), YPD4_2129.
Step 2: Acetoacetyl-[acp] => (3R)-3-Hydroxybutanoyl-[acyl-carrier protein]. (3R)-3-Hydroxybutanoyl-[acyl-carrier protein] + NADP+ <=> Acetoacetyl-[acp] + NADPH + H+ (R04533, EC 1.1.1.100). Catalysed by 3-oxoacyl-[acyl-carrier protein] reductase: YPD4_1293, YPD4_2130.
Step 3: (3R)-3-Hydroxybutanoyl-[acyl-carrier protein] => But-2-enoyl-[acyl-carrier protein]. (3R)-3-Hydroxybutanoyl-[acyl-carrier protein] <=> But-2-enoyl-[acyl-carrier protein] + H2O (R04428, EC 4.2.1.59). Catalysed by 3-hydroxyacyl-[acyl-carrier protein] dehydratase / trans-2-decenoyl-[acyl-carrier protein] isomerase: fabA (YPD4_1271); 3-hydroxyacyl-[acyl-carrier-protein] dehydratase: fabZ (YPD4_0922), fabZ (YPD4_1291).
Step 4: But-2-enoyl-[acyl-carrier protein] => Butyryl-[acp]. Butyryl-[acp] + NAD+ <=> But-2-enoyl-[acyl-carrier protein] + NADH + H+ (R04429, EC 1.3.1.9). Catalysed by enoyl-[acyl-carrier protein] reductase / trans-2-enoyl-CoA reductase (NAD+): YPD4_3612.
Step 5: Butyryl-[acp] + Malonyl-[acyl-carrier protein] => 3-Oxohexanoyl-[acp]. Butyryl-[acp] + Malonyl-[acyl-carrier protein] <=> 3-Oxohexanoyl-[acp] + CO2 + Acyl-carrier protein (R04952, EC 2.3.1.179, 2.3.1.41). Catalysed by 3-oxoacyl-[acyl-carrier-protein] synthase I: YPD4_1292, fabB; 3-oxoacyl-[acyl-carrier-protein] synthase II: fabF, YPD4_2129.
Step 6: 3-Oxohexanoyl-[acp] => (3R)-3-Hydroxyhexanoyl-[acyl-carrier protein]. (3R)-3-Hydroxyhexanoyl-[acyl-carrier protein] + NADP+ <=> 3-Oxohexanoyl-[acp] + NADPH + H+ (R04953, EC 1.1.1.100). Catalysed by 3-oxoacyl-[acyl-carrier protein] reductase: YPD4_1293, YPD4_2130.
Step 7: (3R)-3-Hydroxyhexanoyl-[acyl-carrier protein] => trans-Hex-2-enoyl-[acp]. (3R)-3-Hydroxyhexanoyl-[acyl-carrier protein] <=> trans-Hex-2-enoyl-[acp] + H2O (R04954, EC 4.2.1.59). Catalysed by 3-hydroxyacyl-[acyl-carrier protein] dehydratase / trans-2-decenoyl-[acyl-carrier protein] isomerase: fabA; 3-hydroxyacyl-[acyl-carrier-protein] dehydratase: fabZ.
Step 8: trans-Hex-2-enoyl-[acp] => Hexanoyl-[acp]. Hexanoyl-[acp] + NAD+ <=> trans-Hex-2-enoyl-[acp] + NADH + H+ (R04955, EC 1.3.1.9). Catalysed by enoyl-[acyl-carrier protein] reductase / trans-2-enoyl-CoA reductase (NAD+): YPD4_3612.
Step 9: Hexanoyl-[acp] + Malonyl-[acyl-carrier protein] => 3-Oxooctanoyl-[acp]. Hexanoyl-[acp] + Malonyl-[acyl-carrier protein] <=> 3-Oxooctanoyl-[acp] + CO2 + Acyl-carrier protein (R04957, EC 2.3.1.179, 2.3.1.41). Catalysed by 3-oxoacyl-[acyl-carrier-protein] synthase I: YPD4_1292, fabB; 3-oxoacyl-[acyl-carrier-protein] synthase II: fabF, YPD4_2129.
Step 10: 3-Oxooctanoyl-[acp] => (3R)-3-Hydroxyoctanoyl-[acyl-carrier protein]. (3R)-3-Hydroxyoctanoyl-[acyl-carrier protein] + NADP+ <=> 3-Oxooctanoyl-[acp] + NADPH + H+ (R04536, EC 1.1.1.100). Catalysed by 3-oxoacyl-[acyl-carrier protein] reductase: YPD4_1293, YPD4_2130.
Step 11: (3R)-3-Hydroxyoctanoyl-[acyl-carrier protein] => trans-Oct-2-enoyl-[acp]. (3R)-3-Hydroxyoctanoyl-[acyl-carrier protein] <=> trans-Oct-2-enoyl-[acp] + H2O (R04537, EC 4.2.1.59). Catalysed by 3-hydroxyacyl-[acyl-carrier protein] dehydratase / trans-2-decenoyl-[acyl-carrier protein] isomerase: fabA; 3-hydroxyacyl-[acyl-carrier-protein] dehydratase: fabZ.
Step 12: trans-Oct-2-enoyl-[acp] => Octanoyl-[acp]. Octanoyl-[acp] + NAD+ <=> trans-Oct-2-enoyl-[acp] + NADH + H+ (R04958, EC 1.3.1.9). Catalysed by enoyl-[acyl-carrier protein] reductase / trans-2-enoyl-CoA reductase (NAD+): YPD4_3612.
Step 13: Octanoyl-[acp] + Malonyl-[acyl-carrier protein] => 3-Oxodecanoyl-[acp]. Octanoyl-[acp] + Malonyl-[acyl-carrier protein] <=> 3-Oxodecanoyl-[acp] + CO2 + Acyl-carrier protein (R04960, EC 2.3.1.179, 2.3.1.41). Catalysed by 3-oxoacyl-[acyl-carrier-protein] synthase I: YPD4_1292, fabB; 3-oxoacyl-[acyl-carrier-protein] synthase II: fabF, YPD4_2129.
Step 14: 3-Oxodecanoyl-[acp] => (3R)-3-Hydroxydecanoyl-[acyl-carrier protein]. (3R)-3-Hydroxydecanoyl-[acyl-carrier protein] + NADP+ <=> 3-Oxodecanoyl-[acp] + NADPH (R04534, EC 1.1.1.100). Catalysed by 3-oxoacyl-[acyl-carrier protein] reductase: YPD4_1293, YPD4_2130.
Step 15: (3R)-3-Hydroxydecanoyl-[acyl-carrier protein] => trans-Dec-2-enoyl-[acp]. (3R)-3-Hydroxydecanoyl-[acyl-carrier protein] <=> trans-Dec-2-enoyl-[acp] + H2O (R04535, EC 4.2.1.59). Catalysed by 3-hydroxyacyl-[acyl-carrier protein] dehydratase / trans-2-decenoyl-[acyl-carrier protein] isomerase: fabA; 3-hydroxyacyl-[acyl-carrier-protein] dehydratase: fabZ.
Step 16: trans-Dec-2-enoyl-[acp] => Decanoyl-[acp]. Decanoyl-[acp] + NAD+ <=> trans-Dec-2-enoyl-[acp] + NADH + H+ (R04961, EC 1.3.1.9). Catalysed by enoyl-[acyl-carrier protein] reductase / trans-2-enoyl-CoA reductase (NAD+): YPD4_3612.
Step 17: Decanoyl-[acp] + Malonyl-[acyl-carrier protein] => 3-Oxododecanoyl-[acp]. Decanoyl-[acp] + Malonyl-[acyl-carrier protein] <=> 3-Oxododecanoyl-[acp] + CO2 + Acyl-carrier protein (R04963, EC 2.3.1.179, 2.3.1.41). Catalysed by 3-oxoacyl-[acyl-carrier-protein] synthase I: YPD4_1292, fabB; 3-oxoacyl-[acyl-carrier-protein] synthase II: fabF, YPD4_2129.
Step 18: 3-Oxododecanoyl-[acp] => (3R)-3-Hydroxydodecanoyl-[acyl-carrier protein]. (3R)-3-Hydroxydodecanoyl-[acyl-carrier protein] + NADP+ <=> 3-Oxododecanoyl-[acp] + NADPH + H+ (R04964, EC 1.1.1.100). Catalysed by 3-oxoacyl-[acyl-carrier protein] reductase: YPD4_1293, YPD4_2130.
Step 19: (3R)-3-Hydroxydodecanoyl-[acyl-carrier protein] => trans-Dodec-2-enoyl-[acp]. (3R)-3-Hydroxydodecanoyl-[acyl-carrier protein] <=> trans-Dodec-2-enoyl-[acp] + H2O (R04965, EC 4.2.1.59). Catalysed by 3-hydroxyacyl-[acyl-carrier protein] dehydratase / trans-2-decenoyl-[acyl-carrier protein] isomerase: fabA; 3-hydroxyacyl-[acyl-carrier-protein] dehydratase: fabZ.
Step 20: trans-Dodec-2-enoyl-[acp] => Dodecanoyl-[acyl-carrier protein]. Dodecanoyl-[acyl-carrier protein] + NAD+ <=> trans-Dodec-2-enoyl-[acp] + NADH + H+ (R04724, EC 1.3.1.9). Catalysed by enoyl-[acyl-carrier protein] reductase / trans-2-enoyl-CoA reductase (NAD+): YPD4_3612.
Step 21: Dodecanoyl-[acyl-carrier protein] + Malonyl-[acyl-carrier protein] => 3-Oxotetradecanoyl-[acp]. Dodecanoyl-[acyl-carrier protein] + Malonyl-[acyl-carrier protein] <=> 3-Oxotetradecanoyl-[acp] + CO2 + Acyl-carrier protein (R04726, EC 2.3.1.179, 2.3.1.41). Catalysed by 3-oxoacyl-[acyl-carrier-protein] synthase I: YPD4_1292, fabB; 3-oxoacyl-[acyl-carrier-protein] synthase II: fabF, YPD4_2129.
Step 22: 3-Oxotetradecanoyl-[acp] => (3R)-3-Hydroxytetradecanoyl-[acyl-carrier protein]. (3R)-3-Hydroxytetradecanoyl-[acyl-carrier protein] + NADP+ <=> 3-Oxotetradecanoyl-[acp] + NADPH + H+ (R04566, EC 1.1.1.100). Catalysed by 3-oxoacyl-[acyl-carrier protein] reductase: YPD4_1293, YPD4_2130.
Step 23: (3R)-3-Hydroxytetradecanoyl-[acyl-carrier protein] => trans-Tetradec-2-enoyl-[acp]. (3R)-3-Hydroxytetradecanoyl-[acyl-carrier protein] <=> trans-Tetradec-2-enoyl-[acp] + H2O (R04568, EC 4.2.1.59). Catalysed by 3-hydroxyacyl-[acyl-carrier protein] dehydratase / trans-2-decenoyl-[acyl-carrier protein] isomerase: fabA; 3-hydroxyacyl-[acyl-carrier-protein] dehydratase: fabZ.
Step 24: trans-Tetradec-2-enoyl-[acp] => Tetradecanoyl-[acp]. Tetradecanoyl-[acp] + NAD+ <=> trans-Tetradec-2-enoyl-[acp] + NADH + H+ (R04966, EC 1.3.1.9). Catalysed by enoyl-[acyl-carrier protein] reductase / trans-2-enoyl-CoA reductase (NAD+): YPD4_3612.
Step 25: Tetradecanoyl-[acp] + Malonyl-[acyl-carrier protein] => 3-Oxohexadecanoyl-[acp]. Tetradecanoyl-[acp] + Malonyl-[acyl-carrier protein] <=> 3-Oxohexadecanoyl-[acp] + CO2 + Acyl-carrier protein (R04968, EC 2.3.1.179, 2.3.1.41). Catalysed by 3-oxoacyl-[acyl-carrier-protein] synthase I: YPD4_1292, fabB; 3-oxoacyl-[acyl-carrier-protein] synthase II: fabF, YPD4_2129.
Step 26: 3-Oxohexadecanoyl-[acp] => (3R)-3-Hydroxypalmitoyl-[acyl-carrier protein]. (3R)-3-Hydroxypalmitoyl-[acyl-carrier protein] + NADP+ <=> 3-Oxohexadecanoyl-[acp] + NADPH + H+ (R04543, EC 1.1.1.100). Catalysed by 3-oxoacyl-[acyl-carrier protein] reductase: YPD4_1293, YPD4_2130.
Step 27: (3R)-3-Hydroxypalmitoyl-[acyl-carrier protein] => trans-Hexadec-2-enoyl-[acp]. (3R)-3-Hydroxypalmitoyl-[acyl-carrier protein] <=> trans-Hexadec-2-enoyl-[acp] + H2O (R04544, EC 4.2.1.59). Catalysed by 3-hydroxyacyl-[acyl-carrier protein] dehydratase / trans-2-decenoyl-[acyl-carrier protein] isomerase: fabA; 3-hydroxyacyl-[acyl-carrier-protein] dehydratase: fabZ.
Step 28: trans-Hexadec-2-enoyl-[acp] => Hexadecanoyl-[acp]. Hexadecanoyl-[acp] + NAD+ <=> trans-Hexadec-2-enoyl-[acp] + NADH + H+ (R04969, EC 1.3.1.9). Catalysed by enoyl-[acyl-carrier protein] reductase / trans-2-enoyl-CoA reductase (NAD+): YPD4_3612.

beta-Oxidation (module M00087, complete in this genome):
Step 1: Palmitoyl-CoA => trans-Hexadec-2-enoyl-CoA. Palmitoyl-CoA + FAD <=> trans-Hexadec-2-enoyl-CoA + FADH2 (R01279, EC 1.3.99.-). Catalysed by acyl-CoA dehydrogenase: fadE (YPD4_2838).
Step 2: trans-Hexadec-2-enoyl-CoA <=> (S)-3-Hydroxyhexadecanoyl-CoA. (S)-3-Hydroxyhexadecanoyl-CoA <=> trans-Hexadec-2-enoyl-CoA + H2O (R04738, EC 4.2.1.17). Catalysed by 3-hydroxyacyl-CoA dehydrogenase / enoyl-CoA hydratase / 3-hydroxybutyryl-CoA epimerase: faoA (YPD4_2542); 3-hydroxyacyl-CoA dehydrogenase / enoyl-CoA hydratase / 3-hydroxybutyryl-CoA epimerase / enoyl-CoA isomerase: fadB (YPD4_3315).
Step 3: (S)-3-Hydroxyhexadecanoyl-CoA <=> 3-Oxopalmitoyl-CoA. (S)-3-Hydroxyhexadecanoyl-CoA + NAD+ <=> 3-Oxopalmitoyl-CoA + NADH + H+ (R04737, EC 1.1.1.35). Catalysed by 3-hydroxyacyl-CoA dehydrogenase / enoyl-CoA hydratase / 3-hydroxybutyryl-CoA epimerase: faoA; 3-hydroxyacyl-CoA dehydrogenase / enoyl-CoA hydratase / 3-hydroxybutyryl-CoA epimerase / enoyl-CoA isomerase: fadB.
Step 4: 3-Oxopalmitoyl-CoA <=> Tetradecanoyl-CoA + Acetyl-CoA. Tetradecanoyl-CoA + Acetyl-CoA <=> CoA + 3-Oxopalmitoyl-CoA (R03991, EC 2.3.1.16). Catalysed by acetyl-CoA acyltransferase: YPD4_2543, fadA (YPD4_3316).
Step 5: Tetradecanoyl-CoA => trans-Tetradec-2-enoyl-CoA. Tetradecanoyl-CoA + FAD <=> trans-Tetradec-2-enoyl-CoA + FADH2 (R03990, EC 1.3.99.-). Catalysed by acyl-CoA dehydrogenase: fadE.
Step 6: trans-Tetradec-2-enoyl-CoA <=> (S)-3-Hydroxytetradecanoyl-CoA. (S)-3-Hydroxytetradecanoyl-CoA <=> trans-Tetradec-2-enoyl-CoA + H2O (R04740, EC 4.2.1.17). Catalysed by 3-hydroxyacyl-CoA dehydrogenase / enoyl-CoA hydratase / 3-hydroxybutyryl-CoA epimerase: faoA; 3-hydroxyacyl-CoA dehydrogenase / enoyl-CoA hydratase / 3-hydroxybutyryl-CoA epimerase / enoyl-CoA isomerase: fadB.
Step 7: (S)-3-Hydroxytetradecanoyl-CoA <=> 3-Oxotetradecanoyl-CoA. (S)-3-Hydroxytetradecanoyl-CoA + NAD+ <=> 3-Oxotetradecanoyl-CoA + NADH (R04739, EC 1.1.1.35). Catalysed by 3-hydroxyacyl-CoA dehydrogenase / enoyl-CoA hydratase / 3-hydroxybutyryl-CoA epimerase: faoA; 3-hydroxyacyl-CoA dehydrogenase / enoyl-CoA hydratase / 3-hydroxybutyryl-CoA epimerase / enoyl-CoA isomerase: fadB.
Step 8: 3-Oxotetradecanoyl-CoA <=> Lauroyl-CoA + Acetyl-CoA. Lauroyl-CoA + Acetyl-CoA <=> CoA + 3-Oxotetradecanoyl-CoA (R03858, EC 2.3.1.16). Catalysed by acetyl-CoA acyltransferase: YPD4_2543, fadA.
Step 9: Lauroyl-CoA => 2-trans-Dodecenoyl-CoA. Lauroyl-CoA + FAD <=> 2-trans-Dodecenoyl-CoA + FADH2 (R03857, EC 1.3.99.-). Catalysed by acyl-CoA dehydrogenase: fadE.
Step 10: 2-trans-Dodecenoyl-CoA <=> (S)-3-Hydroxydodecanoyl-CoA. (S)-3-Hydroxydodecanoyl-CoA <=> 2-trans-Dodecenoyl-CoA + H2O (R04170, EC 4.2.1.17). Catalysed by 3-hydroxyacyl-CoA dehydrogenase / enoyl-CoA hydratase / 3-hydroxybutyryl-CoA epimerase: faoA; 3-hydroxyacyl-CoA dehydrogenase / enoyl-CoA hydratase / 3-hydroxybutyryl-CoA epimerase / enoyl-CoA isomerase: fadB.
Step 11: (S)-3-Hydroxydodecanoyl-CoA <=> 3-Oxododecanoyl-CoA. (S)-3-Hydroxydodecanoyl-CoA + NAD+ <=> 3-Oxododecanoyl-CoA + NADH + H+ (R04741, EC 1.1.1.35). Catalysed by 3-hydroxyacyl-CoA dehydrogenase / enoyl-CoA hydratase / 3-hydroxybutyryl-CoA epimerase: faoA; 3-hydroxyacyl-CoA dehydrogenase / enoyl-CoA hydratase / 3-hydroxybutyryl-CoA epimerase / enoyl-CoA isomerase: fadB.
Step 12: 3-Oxododecanoyl-CoA <=> Decanoyl-CoA + Acetyl-CoA. Decanoyl-CoA + Acetyl-CoA <=> CoA + 3-Oxododecanoyl-CoA (R04742, EC 2.3.1.16). Catalysed by acetyl-CoA acyltransferase: YPD4_2543, fadA.
Step 13: Decanoyl-CoA => trans-Dec-2-enoyl-CoA. Decanoyl-CoA + FAD <=> trans-Dec-2-enoyl-CoA + FADH2 (R04754, EC 1.3.99.-). Catalysed by acyl-CoA dehydrogenase: fadE.
Step 14: trans-Dec-2-enoyl-CoA <=> (S)-Hydroxydecanoyl-CoA. (S)-Hydroxydecanoyl-CoA <=> trans-Dec-2-enoyl-CoA + H2O (R04744, EC 4.2.1.17). Catalysed by 3-hydroxyacyl-CoA dehydrogenase / enoyl-CoA hydratase / 3-hydroxybutyryl-CoA epimerase: faoA; 3-hydroxyacyl-CoA dehydrogenase / enoyl-CoA hydratase / 3-hydroxybutyryl-CoA epimerase / enoyl-CoA isomerase: fadB.
Step 15: (S)-Hydroxydecanoyl-CoA <=> 3-Oxodecanoyl-CoA. Reaction R04743. No gene is listed for this step.
Step 16: 3-Oxodecanoyl-CoA <=> Octanoyl-CoA + Acetyl-CoA. Octanoyl-CoA + Acetyl-CoA <=> CoA + 3-Oxodecanoyl-CoA (R03778, EC 2.3.1.16). Catalysed by acetyl-CoA acyltransferase: YPD4_2543, fadA.
Step 17: Octanoyl-CoA => trans-Oct-2-enoyl-CoA. Octanoyl-CoA + FAD <=> trans-Oct-2-enoyl-CoA + FADH2 (R03777, EC 1.3.99.-). Catalysed by acyl-CoA dehydrogenase: fadE.
Step 18: trans-Oct-2-enoyl-CoA <=> (S)-3-Hydroxyoctanoyl-CoA. (S)-3-Hydroxyoctanoyl-CoA <=> trans-Oct-2-enoyl-CoA + H2O (R04746, EC 4.2.1.17). Catalysed by 3-hydroxyacyl-CoA dehydrogenase / enoyl-CoA hydratase / 3-hydroxybutyryl-CoA epimerase: faoA; 3-hydroxyacyl-CoA dehydrogenase / enoyl-CoA hydratase / 3-hydroxybutyryl-CoA epimerase / enoyl-CoA isomerase: fadB.
Step 19: (S)-3-Hydroxyoctanoyl-CoA <=> 3-Oxooctanoyl-CoA. (S)-3-Hydroxyoctanoyl-CoA + NAD+ <=> 3-Oxooctanoyl-CoA + NADH + H+ (R04745, EC 1.1.1.35). Catalysed by 3-hydroxyacyl-CoA dehydrogenase / enoyl-CoA hydratase / 3-hydroxybutyryl-CoA epimerase: faoA; 3-hydroxyacyl-CoA dehydrogenase / enoyl-CoA hydratase / 3-hydroxybutyryl-CoA epimerase / enoyl-CoA isomerase: fadB.
Step 20: 3-Oxooctanoyl-CoA <=> Hexanoyl-CoA + Acetyl-CoA. Hexanoyl-CoA + Acetyl-CoA <=> CoA + 3-Oxooctanoyl-CoA (R04747, EC 2.3.1.16). Catalysed by acetyl-CoA acyltransferase: YPD4_2543, fadA.
Step 21: Hexanoyl-CoA => trans-Hex-2-enoyl-CoA. Hexanoyl-CoA + FAD <=> trans-Hex-2-enoyl-CoA + FADH2 (R04751, EC 1.3.99.-). Catalysed by acyl-CoA dehydrogenase: fadE.
Step 22: trans-Hex-2-enoyl-CoA <=> (S)-Hydroxyhexanoyl-CoA. (S)-Hydroxyhexanoyl-CoA <=> trans-Hex-2-enoyl-CoA + H2O (R04749, EC 4.2.1.17). Catalysed by 3-hydroxyacyl-CoA dehydrogenase / enoyl-CoA hydratase / 3-hydroxybutyryl-CoA epimerase: faoA; 3-hydroxyacyl-CoA dehydrogenase / enoyl-CoA hydratase / 3-hydroxybutyryl-CoA epimerase / enoyl-CoA isomerase: fadB.
Step 23: (S)-Hydroxyhexanoyl-CoA <=> 3-Oxohexanoyl-CoA. (S)-Hydroxyhexanoyl-CoA + NAD+ <=> 3-Oxohexanoyl-CoA + NADH + H+ (R04748, EC 1.1.1.35). Catalysed by 3-hydroxyacyl-CoA dehydrogenase / enoyl-CoA hydratase / 3-hydroxybutyryl-CoA epimerase: faoA; 3-hydroxyacyl-CoA dehydrogenase / enoyl-CoA hydratase / 3-hydroxybutyryl-CoA epimerase / enoyl-CoA isomerase: fadB.
Step 24: 3-Oxohexanoyl-CoA <=> Butanoyl-CoA + Acetyl-CoA. Acetyl-CoA + Butanoyl-CoA <=> CoA + 3-Oxohexanoyl-CoA (R01177, EC 2.3.1.16). Catalysed by acetyl-CoA acyltransferase: YPD4_2543, fadA.
Step 25: Butanoyl-CoA <=> Crotonoyl-CoA. Butanoyl-CoA + FAD <=> FADH2 + Crotonoyl-CoA (R01175, EC 1.3.99.-). Catalysed by acyl-CoA dehydrogenase: fadE.
Step 26: Crotonoyl-CoA <=> (S)-3-Hydroxybutanoyl-CoA. (S)-3-Hydroxybutanoyl-CoA <=> Crotonoyl-CoA + H2O (R03026, EC 4.2.1.17). Catalysed by 3-hydroxyacyl-CoA dehydrogenase / enoyl-CoA hydratase / 3-hydroxybutyryl-CoA epimerase: faoA; 3-hydroxyacyl-CoA dehydrogenase / enoyl-CoA hydratase / 3-hydroxybutyryl-CoA epimerase / enoyl-CoA isomerase: fadB.
Step 27: (S)-3-Hydroxybutanoyl-CoA <=> Acetoacetyl-CoA. (S)-3-Hydroxybutanoyl-CoA + NAD+ <=> Acetoacetyl-CoA + NADH + H+ (R01975, EC 1.1.1.35). Catalysed by 3-hydroxyacyl-CoA dehydrogenase / enoyl-CoA hydratase / 3-hydroxybutyryl-CoA epimerase: faoA; 3-hydroxyacyl-CoA dehydrogenase / enoyl-CoA hydratase / 3-hydroxybutyryl-CoA epimerase / enoyl-CoA isomerase: fadB.
Step 28: Acetoacetyl-CoA <=> Acetyl-CoA. 2 Acetyl-CoA <=> CoA + Acetoacetyl-CoA (R00238, EC 2.3.1.16). Catalysed by acetyl-CoA acyltransferase: YPD4_2543, fadA.

Fatty acid biosynthesis, initiation (module M00082, complete in this genome):
Step 1: Acetyl-CoA => Malonyl-CoA. ATP + Acetyl-CoA + HCO3- <=> ADP + Orthophosphate + Malonyl-CoA (R00742, EC 6.4.1.2). Catalysed by acetyl-CoA carboxylase, biotin carboxylase subunit: accC (YPD4_3131); acetyl-CoA carboxylase carboxyl transferase subunit alpha: accA (YPD4_0927); acetyl-CoA carboxylase carboxyl transferase subunit beta: accD (YPD4_2522); acetyl-CoA carboxylase biotin carboxyl carrier protein: accB (YPD4_3132).
Step 2: Malonyl-CoA => Malonyl-[acyl-carrier protein]. Malonyl-CoA + Acyl-carrier protein <=> CoA + Malonyl-[acyl-carrier protein] (R01626, EC 2.3.1.39). Catalysed by [acyl-carrier-protein] S-malonyltransferase: YPD4_1299, YPD4_2131.
Step 3: From the substrate of step 1: Acetyl-CoA => Acetyl-[acyl-carrier protein]. Reaction R01624. No gene is listed for this step.
Step 4: Acetyl-[acyl-carrier protein] + Malonyl-[acyl-carrier protein] => Acetoacetyl-[acp]. Reaction R04355 (YPD4_1292, fabB, fabF, YPD4_2129), as in step 1 of module M00083.
Alternative to steps 3-4: Acetyl-CoA + Malonyl-[acyl-carrier protein] => Acetoacetyl-[acp]. Acetyl-CoA + Malonyl-[acyl-carrier protein] <=> Acetoacetyl-[acp] + CoA + CO2 (R10707, EC 2.3.1.180). Catalysed by 3-oxoacyl-[acyl-carrier-protein] synthase III: YPD4_1741, YPD4_1742, fabH (YPD4_2132).

Further reactions:
Hexadecanoic acid => Palmitoyl-CoA. ATP + Hexadecanoic acid + CoA <=> AMP + Palmitoyl-CoA + Diphosphate (R01280, EC 6.2.1.3). Catalysed by long-chain-fatty-acid---CoA ligase: YPD4_0470, YPD4_1834.
Hexadecanoyl-[acp] => 3-Oxostearoyl-[acp]. Hexadecanoyl-[acp] + Malonyl-[acyl-carrier protein] <=> 3-Oxostearoyl-[acp] + Acyl-carrier protein + CO2 (R07762, EC 2.3.1.179, 2.3.1.41). Catalysed by 3-oxoacyl-[acyl-carrier-protein] synthase I: YPD4_1292, fabB; 3-oxoacyl-[acyl-carrier-protein] synthase II: fabF, YPD4_2129.
3-Oxostearoyl-[acp] => (3R)-3-Hydroxyoctadecanoyl-[acyl-carrier protein]. 3-Oxostearoyl-[acp] + NADPH + H+ <=> (3R)-3-Hydroxyoctadecanoyl-[acyl-carrier protein] + NADP+ (R07763, EC 1.1.1.100). Catalysed by 3-oxoacyl-[acyl-carrier protein] reductase: YPD4_1293, YPD4_2130.
(3R)-3-Hydroxyoctadecanoyl-[acyl-carrier protein] => (2E)-Octadecenoyl-[acp]. (3R)-3-Hydroxyoctadecanoyl-[acyl-carrier protein] <=> (2E)-Octadecenoyl-[acp] + H2O (R07764, EC 2.3.1.-, 4.2.1.-). Catalysed by 3-hydroxyacyl-[acyl-carrier-protein] dehydratase: fabZ.

Modules complete in this genome:
beta-Oxidation, acyl-CoA synthesis (M00086)
Fatty acid biosynthesis, initiation (M00082)
Fatty acid biosynthesis, elongation (M00083)
beta-Oxidation (M00087)
